Lactobacillus rhamnosus strain IBL027 (Tjmoutinho/Lactobacillus): Phenylalanine, tyrosine and tryptophan biosynthesis
Organism: Lacticaseibacillus rhamnosus
6 reactions and 7 genes.
The model file names no subsystems; reactions are grouped by the subsystem or pathway that their identifiers have in BiGG, VMH, KEGG or MetaCyc, so a group may be only a fragment of its pathway.

reaction | equation | compartment | EC | gene rule | PMID
L-arogenate:2-oxoglutarate aminotransferase | Oxaloacetate + Pretyrosine ⇌ L-Aspartate + Prephenate | cytosol | 2.6.1.57, 2.6.1.78 | 47715_._314_._peg_._1107 or 47715_._314_._peg_._1684 | -
N-(5-Phospho-D-ribosyl)anthranilate:pyrophosphate phosphoribosyl-transferase | Anthranilate + PRPP → PPi + H+ + N-5-phosphoribosyl-anthranilate | cytosol | 2.4.2.18 | 47715_._314_._peg_._2202 | -
N-(5-Phospho-beta-D-ribosyl)anthranilate ketol-isomerase | N-5-phosphoribosyl-anthranilate ⇌ 1-(2-carboxyphenylamino)-1-deoxyribulose 5-phosphate | cytosol | 5.3.1.24 | 47715_._314_._peg_._2204 | -
1-(2-Carboxyphenylamino)-1-deoxy-D-ribulose-5-phosphate carboxy-lyase(cyclizing) | H+ + 1-(2-carboxyphenylamino)-1-deoxyribulose 5-phosphate → H2O + CO2 + Indoleglycerol phosphate | cytosol | 4.1.1.48 | 47715_._314_._peg_._2203 | -
(1S,2R)-1-C-(indol-3-yl)glycerol 3-phosphate D-glyceraldehyde-3-phosphate-lyase | Indoleglycerol phosphate ⇌ Glyceraldehyde3-phosphate + indol | cytosol | 4.1.2.8, 4.2.1.20 | 47715_._314_._peg_._2205 and 47715_._314_._peg_._2206 | -
L-serine hydro-lyase (adding indole; L-tryptophan-forming) | L-Serine + indol → H2O + L-Tryptophan | cytosol | 4.2.1.122, 4.2.1.20 | 47715_._314_._peg_._2205 and 47715_._314_._peg_._2206 | -